# Cardiolipin Biosynthesis CL(16:0/18:0/18:0/18:0) (SMP0080945, PW081961)

Organism: Arabidopsis thaliana
Category: Metabolic

## Summary
Cardiolipin (CL) is an important component of the inner mitochondrial membrane, and it is essential for the optimal function of numerous enzymes that are involved in mitochondrial energy metabolism (Wikipedia). Cardiolipin biosynthesis occurs mainly in the mitochondria. All membrane-localized enzymes are coloured dark green in the image. First, dihydroxyacetone phosphate (or glycerone phosphate) from glycolysis is used by the chloroplastic enzyme glycerol-3-phosphate dehydrogenase [NAD(+)] to synthesize sn-glycerol 3-phosphate. Second, the mitochondrial enzyme glycerol-3-phosphate acyltransferase esterifies an acyl-group to the sn-1 position of sn-glycerol 3-phosphate to form 1-acyl-sn-glycerol 3-phosphate (lysophosphatidic acid or LPA). Third, the enzyme 1-acyl-sn-glycerol-3-phosphate acyltransferase converts LPA into phosphatidic acid (PA or 1,2-diacyl-sn-glycerol 3-phosphate) by esterifying an acyl-group to the sn-2 position of the glycerol backbone. PA is then transferred to the inner mitochondrial membrane to continue cardiolipin synthesis. Fourth, magnesium-dependent phosphatidate cytidylyltransferase catalyzes the conversion of PA into CDP-diacylglycerol. Fifth, CDP-diacylglycerol--glycerol-3-phosphate 3-phosphatidyltransferase synthesizes phosphatidylglycerophosphate (PGP). Sixth, phosphatidylglycerophosphatase and protein-tyrosine phosphatase dephosphorylates PGP to form phosphatidylglycerol (PG). Last, cardiolipin synthase catalyzes the synthesis of cardiolipin by transferring a phosphatidyl group from a second CDP-diacylglycerol to PG. It requires a divalent metal cation cofactor.

## Proteins
Cardiolipin synthase (CMP-forming), mitochondrial (CLS, Q93YW7); Phosphatidate cytidylyltransferase 1 (CDS1, O04928); 1-acyl-sn-glycerol-3-phosphate acyltransferase 3 (LPAT3, Q9SYC8); Putative dual specificity protein phosphatase DSP8 (AT2G35680, Q9ZQP1); glycerol-3-phosphate acyltransferase 1 (GPAT1, Q9SHJ5); CDP-diacylglycerol--glycerol-3-phosphate 3-phosphatidyltransferase 1, chloroplastic (PGP1, O80952); Glycerol-3-phosphate dehydrogenase [NAD(+)] 1, chloroplastic (DHAPRD, Q9SCX9)

## Metabolites
CDP-DG(16:0/18:0); CDP-DG(18:0/18:0); CL(16:0/18:0/18:0/18:0); Coenzyme A; Cytidine monophosphate; Cytidine triphosphate; Dihydroxyacetone phosphate; Glycerol 3-phosphate; Hydrogen Ion; LPA(16:0/0:0); NAD; NADH; PA(16:0/18:0); PG(16:0/18:0); PGP(16:0/18:0); Palmityl-CoA; Phosphate; Pyrophosphate; Stearoyl-CoA; Water

## Steps
1. NADH + Dihydroxyacetone phosphate + Hydrogen Ion => NAD + Glycerol 3-phosphate; catalysed by Glycerol-3-phosphate dehydrogenase [NAD(+)], chloroplastic (DHAPRD)
2. Palmityl-CoA + Glycerol 3-phosphate => Coenzyme A + LPA(16:0/0:0); catalysed by glycerol-3-phosphate acyltransferase 1 (GPAT1)
3. Stearoyl-CoA + LPA(16:0/0:0) => Coenzyme A + PA(16:0/18:0); catalysed by 1-acyl-sn-glycerol-3-phosphate acyltransferase 3 (LPAT3)
4. Transport: PA(16:0/18:0) [Mitochondrial Outer Membrane] => PA(16:0/18:0) [Mitochondrial Inner Membrane]
5. Cytidine triphosphate + PA(16:0/18:0) => CDP-DG(16:0/18:0) + Pyrophosphate; catalysed by Phosphatidate cytidylyltransferase 1 (CDS1); EC 2.7.7.41
6. CDP-DG(16:0/18:0) + Glycerol 3-phosphate => Cytidine monophosphate + PGP(16:0/18:0); catalysed by CDP-diacylglycerol--glycerol-3-phosphate 3-phosphatidyltransferase 1, chloroplastic (PGP1); EC 2.7.8.5
7. Water + PGP(16:0/18:0) => PG(16:0/18:0) + Phosphate; catalysed by Putative dual specificity protein phosphatase DSP8 (AT2G35680)
8. PG(16:0/18:0) + CDP-DG(18:0/18:0) => Cytidine monophosphate + CL(16:0/18:0/18:0/18:0); catalysed by Cardiolipin synthase (CMP-forming), mitochondrial (CLS)

## Linked pathways
Glycolysis via Dihydroxyacetone phosphate

## References
PMID 22409430, PMID 22303259